Cardiolipin Biosynthesis CL(a-13:0/i-17:0/a-13:0/i-16:0)[rac] (SMP0452168)

Organism: Homo sapiens
Category: Metabolite Pathway / Metabolic

Summary:
Cardiolipin (CL) is an important component of the inner mitochondrial membrane where it constitutes about 20% of the total lipid composition. It is essential for the optimal function of numerous enzymes that are involved in mitochondrial energy metabolism (Wikipedia). Cardiolipin biosynthesis occurs mainly in the mitochondria, but there also exists an alternative synthesis route for CDP-diacylglycerol that takes place in the endoplasmic reticulum. This second route may supplement this pathway. All membrane-localized enzymes are coloured dark green in the image. First, dihydroxyacetone phosphate (or glycerone phosphate) from glycolysis is used by the cytosolic enzyme glycerol-3-phosphate dehydrogenase [NAD(+)] to synthesize sn-glycerol 3-phosphate. Second, the mitochondrial outer membrane enzyme glycerol-3-phosphate acyltransferase esterifies an acyl-group to the sn-1 position of sn-glycerol 3-phosphate to form 1-acyl-sn-glycerol 3-phosphate (lysophosphatidic acid or LPA). Third, the enzyme 1-acyl-sn-glycerol-3-phosphate acyltransferase converts LPA into phosphatidic acid (PA or 1,2-diacyl-sn-glycerol 3-phosphate) by esterifying an acyl-group to the sn-2 position of the glycerol backbone. PA is then transferred to the inner mitochondrial membrane to continue cardiolipin synthesis. Fourth, magnesium-dependent phosphatidate cytidylyltransferase catalyzes the conversion of PA into CDP-diacylglycerol. Fifth, CDP-diacylglycerol--glycerol-3-phosphate 3-phosphatidyltransferase synthesizes phosphatidylglycerophosphate (PGP). Sixth, phosphatidylglycerophosphatase and protein-tyrosine phosphatase dephosphorylates PGP to form phosphatidylglycerol (PG). Last, cardiolipin synthase catalyzes the synthesis of cardiolipin by transferring a phosphatidyl group from a second CDP-diacylglycerol to PG. It requires a divalent metal cation cofactor.

Reactions among these elements:
1. Dihydroxyacetone phosphate + NADH => Glycerol 3-phosphate + NAD; enzyme: Glycerol-3-phosphate dehydrogenase [NAD(+)], cytoplasmic (GPD1)
2. Anteisotridecanoyl-CoA + Glycerol 3-phosphate => Coenzyme A + LysoPA(a-13:0/0:0); enzyme: Glycerol-3-phosphate acyltransferase (GPAM)
3. LysoPA(a-13:0/0:0) + Isoheptadecanoyl-CoA => PA(a-13:0/i-17:0) + Coenzyme A; enzyme: 1-Acyl-sn-glycerol-3-phosphate acyltransferase epsilon (AGPAT5)
4. Cytidine triphosphate + PA(a-13:0/i-17:0) => Pyrophosphate + CDP-DG(a-13:0/i-17:0); enzyme: Phosphatidate cytidylyltransferase 2 (CDS2)
5. CDP-DG(a-13:0/i-17:0) + Glycerol 3-phosphate => PGP(a-13:0/i-17:0) + Cytidine monophosphate; enzyme: CDP-diacylglycerol--glycerol-3-phosphate 3-phosphatidyltransferase, mitochondrial (PGS1)

Proteins:
Glycerol-3-phosphate dehydrogenase [NAD(+)], cytoplasmic (GPD1, P21695); 1-Acyl-sn-glycerol-3-phosphate acyltransferase epsilon (AGPAT5, Q9NUQ2); Phosphatidate cytidylyltransferase 2 (CDS2, O95674); CDP-diacylglycerol--glycerol-3-phosphate 3-phosphatidyltransferase, mitochondrial (PGS1, Q32NB8); Phosphatidylglycerophosphatase and protein-tyrosine phosphatase 1 (PTPMT1, Q8WUK0); Cardiolipin synthase (CRLS1, Q9UJA2); Glycerol-3-phosphate acyltransferase

Genes in the diagram:
GPAM

Metabolites:
Anteisotridecanoyl-CoA; CDP-DG(a-13:0/i-16:0); CDP-DG(a-13:0/i-17:0); Coenzyme A; Cytidine monophosphate; Cytidine triphosphate; Dihydroxyacetone phosphate; Glycerol 3-phosphate; Hydrogen Ion; Isoheptadecanoyl-CoA; LysoPA(a-13:0/0:0); NAD; NADH; PA(a-13:0/i-17:0); PG(16:0/16:0); PGP(a-13:0/i-17:0); Phosphate; Pyrophosphate; Water

References:
PMID 16678169, PMID 21173190, PMID 22409430, PMID 16460752, PMID 24549054, PMID 7772607, PMID 14702039, PMID 17974005